One subsystem of BT (cumbof/muODE), a genome-scale metabolic model of an organism or community that the file does not name: 3 reactions and 5 genes.

- Malonyl-CoA + ACP → CoA + Malonyl-acyl-carrierprotein- in the cytosol. Malonyl-CoA:[acyl-carrier-protein] S-malonyltransferase (EC 2.3.1.85, 2.3.1.86), encoded by CP092641_1_1436 or CP092641_1_1648 or CP092641_1_3508 or CP092641_1_642. KEGG R01626; MetaNetX MNXR101421.
- H+ + Malonyl-acyl-carrierprotein- → CO2 + Acetyl-ACP in the cytosol. malonyl-[acyl-carrier-protein] carboxy-lyase (EC 2.3.1.-, 2.3.1.41, 4.1.1.-), no gene assigned. KEGG R09482; MetaNetX MNXR101327.
- Acetyl-CoA + dTDP-4-amino-4,6-dideoxy-D-galactose → H+ + CoA + dTDP-4-acetamido-4,6-dideoxy-D-galactose in the cytosol. dTDP-4-amino-4,6-dideoxy-D-glucose acetyltransferase (EC 4.6.1.12), encoded by CP092641_1_1779 or CP092641_1_3508. KEGG R10142; MetaNetX MNXR104757.

Subsystem: mupirocin biosynthesis